AGORA 1.03 Clostridium paraputrificum AGR2156: Nitrogen metabolism
Organism: Clostridium paraputrificum AGR2156
4 reactions and 5 genes.

reaction | equation | compartment | EC | gene rule | PMID
nitric oxide dioxygenase | NADH + 2 Nitric oxide + 2 O2 -> H+ + NAD+ + 2 Nitrate | cytosol | 1.14.12.17 | g.208693.CDS.1276 or g.208693.CDS.3131 | -
Nitrate reductase (Ubiquinol-8) | 2 H+ [cytosol] + Nitrate [cytosol] + Ubiquinol-8 [cytosol] -> H2O [cytosol] + 2 H+ [extracellular space] + Nitrite [cytosol] + Ubiquinone-8 [cytosol] | several | - | (g.208693.CDS.1743 or g.208693.CDS.823) or (unknown gene and g.208693.CDS.1470 and unknown genes | -
Nitrate reductase (Menaquinol-8) | 2 H+ [cytosol] + Menaquinol 8 [cytosol] + Nitrate [cytosol] -> H2O [cytosol] + 2 H+ [extracellular space] + Menaquinone 8 [cytosol] + Nitrite [cytosol] | several | - | g.208693.CDS.823 or g.208693.CDS.1743 | -
nitric oxide dioxygenase | NADPH + 2 Nitric oxide + 2 O2 -> H+ + NADP+ + 2 Nitrate | cytosol | 1.14.12.17 | g.208693.CDS.1276 or g.208693.CDS.3131 | -

Genes: g.208693.CDS.1743, g.208693.CDS.823, g.208693.CDS.1470, g.208693.CDS.1276, g.208693.CDS.3131